Cardiolipin Biosynthesis CL(22:5(7Z,10Z,13Z,16Z,19Z)/20:5(5Z,8Z,11Z,14Z,17Z)/22:6(4Z,7Z,10Z,13Z,16Z,19Z)/20:4(5Z,8Z,11Z,14Z)) (SMP0338542)

Organism: Mus musculus
Category: Metabolite Pathway / Metabolic

Summary:
Cardiolipin (CL) is an important component of the inner mitochondrial membrane where it constitutes about 20% of the total lipid composition. It is essential for the optimal function of numerous enzymes that are involved in mitochondrial energy metabolism (Wikipedia). Cardiolipin biosynthesis occurs mainly in the mitochondria, but there also exists an alternative synthesis route for CDP-diacylglycerol that takes place in the endoplasmic reticulum. This second route may supplement this pathway. All membrane-localized enzymes are coloured dark green in the image. First, dihydroxyacetone phosphate (or glycerone phosphate) from glycolysis is used by the cytosolic enzyme glycerol-3-phosphate dehydrogenase [NAD(+)] to synthesize sn-glycerol 3-phosphate. Second, the mitochondrial outer membrane enzyme glycerol-3-phosphate acyltransferase esterifies an acyl-group to the sn-1 position of sn-glycerol 3-phosphate to form 1-acyl-sn-glycerol 3-phosphate (lysophosphatidic acid or LPA). Third, the enzyme 1-acyl-sn-glycerol-3-phosphate acyltransferase converts LPA into phosphatidic acid (PA or 1,2-diacyl-sn-glycerol 3-phosphate) by esterifying an acyl-group to the sn-2 position of the glycerol backbone. PA is then transferred to the inner mitochondrial membrane to continue cardiolipin synthesis. Fourth, magnesium-dependent phosphatidate cytidylyltransferase catalyzes the conversion of PA into CDP-diacylglycerol. Fifth, CDP-diacylglycerol--glycerol-3-phosphate 3-phosphatidyltransferase synthesizes phosphatidylglycerophosphate (PGP). Sixth, phosphatidylglycerophosphatase and protein-tyrosine phosphatase dephosphorylates PGP to form phosphatidylglycerol (PG). Last, cardiolipin synthase catalyzes the synthesis of cardiolipin by transferring a phosphatidyl group from a second CDP-diacylglycerol to PG. It requires a divalent metal cation cofactor.

Reactions among these elements:
1. Dihydroxyacetone phosphate + NADH => Glycerol 3-phosphate + NAD; enzyme: Glycerol-3-phosphate dehydrogenase [NAD(+)], cytoplasmic (Gpd1)
2. Clupanodonoyl-CoA + Glycerol 3-phosphate => Coenzyme A + LysoPA(22:5(7Z,10Z,13Z,16Z,19Z)/0:0); enzyme: Glycerol-3-phosphate acyltransferase (Gpam)

Proteins:
Glycerol-3-phosphate dehydrogenase [NAD(+)], cytoplasmic (Gpd1, P13707); Glycerol-3-phosphate dehydrogenase [NAD(+)], cytoplasmic (Gpd1, Q5DTS5); 1-Acyl-sn-glycerol-3-phosphate acyltransferase epsilon (Agpat5, Q9D1E8); 1-acyl-sn-glycerol-3-phosphate acyltransferase epsilon (Agpat5, Q8CGN6); Phosphatidate cytidylyltransferase 2 (Cds2, Q99L43); Phosphatidate cytidylyltransferase 2 (Cds2, Q6NSU1); CDP-diacylglycerol--glycerol-3-phosphate 3-phosphatidyltransferase, mitochondrial (Pgs1, Q8BHF7); CDP-diacylglycerol--glycerol-3-phosphate 3-phosphatidyltransferase, mitochondrial (Pgs1, Q8R4R7); Phosphatidylglycerophosphatase and protein-tyrosine phosphatase 1 (Ptpmt1, Q66GT5); Phosphatidylglycerophosphatase and protein-tyrosine phosphatase 1 (Ptpmt1, Q9D622); Glycerol-3-phosphate acyltransferase; Cardiolipin synthase

Genes in the diagram:
Gpam, Crls1

Metabolites:
CDP-DG(22:6(4Z,7Z,10Z,13Z,16Z,19Z)/20:4(5Z,8Z,11Z,14Z)); Clupanodonoyl-CoA; Coenzyme A; Cytidine monophosphate; Cytidine triphosphate; Dihydroxyacetone phosphate; Eicosapentaenoyl-CoA; Glycerol 3-phosphate; Hydrogen Ion; LysoPA(22:5(7Z,10Z,13Z,16Z,19Z)/0:0); NAD; NADH; PA(22:5(7Z,10Z,13Z,16Z,19Z)/20:5(5Z,8Z,11Z,14Z,17Z)); PG(16:0/16:0); Phosphate; Pyrophosphate; Water

References:
PMID 3027100, PMID 3755721, PMID 3015943, PMID 1721057, PMID 16682971, PMID 16141072